KBase model GCF_000009125.1: Glycolysis / Gluconeogenesis
Organism: Ralstonia pseudosolanacearum GMI1000
19 reactions and 32 genes.
The model file names no subsystems; reactions are grouped by the subsystem or pathway that their identifiers have in BiGG, VMH, KEGG or MetaCyc, so a group may be only a fragment of its pathway.

1. ATP:pyruvate 2-O-phosphotransferase, EC 2.7.1.40
   ATP + Pyruvate <=> ADP + Phosphoenolpyruvate + H+  (cytosol)
   Genes: RS_RS24105 and RS_RS02865

2. 2-phospho-D-glycerate hydro-lyase (phosphoenolpyruvate-forming), EC 4.2.1.11
   2-Phospho-D-glycerate <=> H2O + Phosphoenolpyruvate  (cytosol)
   Genes: RS_RS05620

3. D-Glyceraldehyde-3-phosphate:NAD+ oxidoreductase(phosphorylating), EC 1.2.1.12, 1.2.1.59
   NAD + Phosphate + Glyceraldehyde3-phosphate <=> NADH + H+ + 1,3-Bisphospho-D-glycerate  (cytosol)
   Genes: RS_RS13755

4. ATP:3-phospho-D-glycerate 1-phosphotransferase, EC 2.7.2.3
   ATP + 3-Phosphoglycerate <=> ADP + 1,3-Bisphospho-D-glycerate  (cytosol)
   Genes: RS_RS02860

5. 3-Phospho-D-glyceroyl phosphate phosphohydrolase, EC 3.6.1.7
   H2O + 1,3-Bisphospho-D-glycerate => Phosphate + H+ + 3-Phosphoglycerate  (cytosol)
   Genes: RS_RS16885

6. 2-Phospho-D-glycerate 2,3-phosphomutase, EC 5.4.2.1, 5.4.2.11, 5.4.2.12
   2-Phospho-D-glycerate <=> 3-Phosphoglycerate  (cytosol)
   Genes: RS_RS01740

7. GTP:oxaloacetate carboxy-lyase (adding GTP;phosphoenolpyruvate-forming), EC 4.1.1.32
   Oxaloacetate + GTP => CO2 + GDP + Phosphoenolpyruvate  (cytosol)
   Genes: RS_RS00080

8. D-glyceraldehyde-3-phosphate aldose-ketose-isomerase, EC 5.3.1.1
   Glyceraldehyde3-phosphate <=> Glycerone-phosphate  (cytosol)
   Genes: RS_RS06235 or RS_RS10360

9. glycogen synthase (ADPGlc), EC 2.4.1.21
   ADPglucose + glycogen(n-1) <=> ADP + Glycogen  (cytosol)
   Genes: RS_RS18320

10. ATP:beta-D-glucose 6-phosphotransferase, EC 2.7.1.1, 2.7.1.2
   ATP + beta-D-Glucose <=> ADP + H+ + beta-D-Glucose 6-phosphate  (cytosol)
   Genes: RS_RS24605

11. beta-D-Glucose 6-phosphate ketol-isomerase, EC 5.3.1.9
   beta-D-Glucose 6-phosphate <=> D-fructose-6-phosphate  (cytosol)
   Genes: RS_RS08695 and RS_RS10715

12. alpha-D-Glucose 6-phosphate ketol-isomerase, EC 5.1.3.15, 5.3.1.9
   D-glucose-6-phosphate <=> beta-D-Glucose 6-phosphate  (cytosol)
   Genes: RS_RS08695 and RS_RS10715

13. Ethanol:NAD+ oxidoreductase, EC 1.1.1.1, 1.1.1.71
   NAD + Ethanol <=> NADH + H+ + Acetaldehyde  (cytosol)
   Genes: RS_RS07565 and RS_RS19230 and RS_RS22545 and RS_RS15725 and RS_RS08945 and RS_RS03175

14. Acetaldehyde:NAD+ oxidoreductase, EC 1.2.1.3, 1.2.1.5
   H2O + NAD + Acetaldehyde => NADH + Acetate + 2 H+  (cytosol)
   Genes: RS_RS07330 and RS_RS15715 and RS_RS10585 and RS_RS11800

15. Acetate:CoA ligase (AMP-forming), EC 6.2.1.1
   ATP + CoA + Acetate <=> PPi + AMP + Acetyl-CoA + H+  (cytosol)
   Genes: RS_RS17370 and RS_RS20235 and RS_RS09815

16. acetyl-CoA:enzyme N6-(dihydrolipoyl)lysine S-acetyltransferase, EC 2.3.1.12
   Acetyl-CoA + Dihydrolipoamide <=> CoA + S-Acetyldihydrolipoamide  (cytosol)
   Genes: RS_RS08060

17. 2-(alpha-Hydroxyethyl)thiamine diphosphate:lipoamide, EC 1.2.4.1
   Lipoamide + 2-Hydroxyethyl-ThPP <=> TPP + S-Acetyldihydrolipoamide  (cytosol)
   Genes: RS_RS08055

18. pyruvate:thiamin diphosphate acetaldehydetransferase (decarboxylating), EC 1.2.4.1, 2.2.1.6, 4.1.1.1
   Pyruvate + TPP + H+ => CO2 + 2-Hydroxyethyl-ThPP  (cytosol)
   Genes: (RS_RS10420 and RS_RS10415) or RS_RS08055

19. alpha-D-Glucose 1-phosphate 1,6-phosphomutase, EC 5.4.2.2, 5.4.2.5
   Glucose-1-phosphate <=> D-glucose-6-phosphate  (cytosol)
   Genes: RS_RS03475

Genes: RS_RS08055, RS_RS24105, RS_RS02865, RS_RS13755, RS_RS07330, RS_RS15715, RS_RS10585, RS_RS11800, RS_RS00080, RS_RS08695, RS_RS10715, RS_RS06235, RS_RS10360, RS_RS18320, RS_RS08060, RS_RS24605, RS_RS02860, RS_RS01740, RS_RS16885, RS_RS07565, RS_RS19230, RS_RS22545, RS_RS15725, RS_RS08945, RS_RS03175, RS_RS10420, RS_RS10415, RS_RS05620, RS_RS17370, RS_RS20235, RS_RS09815, RS_RS03475